One subsystem of Path2Models BMID000000142649, a genome-scale metabolic model of Enterococcus faecalis (strain ATCC 47077 / OG1RF): 1 reaction and 1 gene.
The model assigns no subsystems; reactions are grouped by the KEGG pathway of their KEGG reaction, so a group may be only a fragment of its pathway. Arrows are two-way because the pipeline did not curate directions.

- H2O + dTDP-4-dehydro-6-deoxy-alpha-D-glucose ⇌ dTDP-alpha-D-glucose in the intracellular. dTDPglucose 4,6-hydro-lyase (EC 4.2.1.46), encoded by OG1RF_11732.

Subsystem: Biosynthesis of vancomycin group antibiotics